One subsystem of 2_Group2_ENRICHMENT (AuReMe/MeneVal), a genome-scale metabolic model of an organism or community that the file does not name: 4 reactions and 2 genes.
The model file names no subsystems; reactions are grouped by the subsystem or pathway that their identifiers have in BiGG, VMH, KEGG or MetaCyc, so a group may be only a fragment of its pathway.

1. Adenosine deaminase
   H+ + H2O + 2'-deoxyadenosine => 2'-deoxyinosine + ammonium  (cytosol)
   Genes: c2015

2. Purine nucleoside phosphorylase
   phosphate + 2'-deoxyinosine <=> 2-deoxy-α-D-ribose 1-phosphate + hypoxanthine  (cytosol)
   Genes: c5468

3. Purine nucleoside phosphorylase
   2'-deoxyadenosine + phosphate <=> 2-deoxy-α-D-ribose 1-phosphate + adenine  (cytosol)
   Genes: c5468

4. Purine nucleoside phosphorylase
   2'-deoxyguanosine + phosphate <=> 2-deoxy-α-D-ribose 1-phosphate + guanine  (cytosol)
   Genes: c5468

Subsystem: purine deoxyribonucleosides degradation I